One subsystem of Path2Models BMID000000142393, a genome-scale metabolic model of Actinoplanes sp. (strain ATCC 31044 / CBS 674.73 / SE50/110): 7 reactions and 12 genes.
The model assigns no subsystems; reactions are grouped by the KEGG pathway of their KEGG reaction, so a group may be only a fragment of its pathway. Arrows are two-way because the pipeline did not curate directions.

- H(+) + 3-phospho-D-glycerate + ADP <-> D-glycerate + ATP in the intracellular. ATP:(R)-glycerate 3-phosphotransferase (EC 2.7.1.31), encoded by ACPL_1636. KEGG R01514.
- a 1,2-diacylglycerol-3-phosphate + CoA <-> 1-acyl-sn-glycerol 3-phosphate + acyl-CoA in the intracellular. acyl-CoA:1-acyl-sn-glycerol-3-phosphate 2-O-acyltransferase (EC 2.3.1.51), encoded by ACPL_1367 or ACPL_1680. KEGG R02241.
- CoA + 1-acyl-sn-glycerol 3-phosphate <-> acyl-CoA + sn-glycerol 3-phosphate(2-) in the intracellular. acyl-CoA:sn-glycerol-3-phosphate 1-O-acyltransferase (EC 2.3.1.15), encoded by ACPL_7319. KEGG R00851.
- H(+) + sn-glycerol 3-phosphate(2-) + ADP <-> ATP + alditol in the intracellular. ATP:glycerol 3-phosphotransferase (EC 2.7.1.30), encoded by ACPL_3912 or ACPL_5626 or ACPL_5629. KEGG R00847.
- H2O + sn-glycerol 3-phosphate(2-) <-> alditol + phosphate in the intracellular. sn-glycerol-3-phosphate phosphohydrolase (EC 3.1.3.21), encoded by ACPL_3912 or ACPL_5626 or ACPL_5629. KEGG R00841.
- H(+) + ADP + glycerone phosphate <-> ATP + glycerone in the intracellular. ATP:glycerone phosphotransferase (EC 2.7.1.29), encoded by ACPL_5489 or ACPL_5490. KEGG R01011.
- 3-[alpha-D-galactosyl-(1->6)-beta-D-galactosyl]-1,2-diacyl-sn-glycerol + H2O <-> D-galactopyranose + 1,2-diacyl-3-beta-D-galactosyl-sn-glycerol in the intracellular. Digalactosyl-diacylglycerol galactohydrolase (EC 3.2.1.22), encoded by ACPL_3009 or ACPL_6037 or ACPL_6723. KEGG R04470.

Subsystem: Glycerolipid metabolism